EbieneusiH348 (maureencarey/paradigm): Membrane Lipid Metabolism
Organism: an organism or community that the file does not name
8 reactions and 2 genes.
The model file names no subsystems; reactions are grouped by the subsystem or pathway that their identifiers have in BiGG, VMH, KEGG or MetaCyc, so a group may be only a fragment of its pathway.

reaction | equation | compartment | EC | gene rule | PMID
MACPD: Malonyl-ACP decarboxylase | H+ + Malonyl-[acyl-carrier protein] -> Acetyl-ACP + CO2 | cytoplasm | 4.1.1.87 | EBI_22113-t26_1-p1 | -
KAS14: Beta-ketoacyl-ACP synthase | Acetyl-ACP + H+ + Malonyl-[acyl-carrier protein] -> Acyl carrier protein + Acetoacetyl-ACP + CO2 | cytoplasm | 2.3.1.-, 2.3.1.180, 2.3.1.41, 2.3.1.179, 2.3.1.85, 2.3.1.86 | EBI_22113-t26_1-p1 | -
ACOATA: Acetyl-CoA ACP transacylase | Acyl carrier protein + Acetyl-CoA -> Acetyl-ACP + Coenzyme A | cytoplasm | 2.3.1.-, 2.3.1.180, 2.3.1.41, 2.3.1.179, 2.3.1.85, 2.3.1.86, 2.3.1.38 | EBI_22113-t26_1-p1 | -
C160SN: Fatty acid biosynthesis (n-C16:0) | Acetoacetyl-ACP + 20 H+ + 6 Malonyl-[acyl-carrier protein] + 14 Nicotinamide adenine dinucleotide phosphate - reduced -> 6 Acyl carrier protein + 6 CO2 + 7 H2O + 14 Nicotinamide adenine dinucleotide phosphate + Palmitoyl-ACP (n-C16:0ACP) | cytoplasm | - | EBI_22113-t26_1-p1 | -
C181SN: Fatty acid biosynthesis (n-C18:1) | Acetoacetyl-ACP + 22 H+ + 7 Malonyl-[acyl-carrier protein] + 15 Nicotinamide adenine dinucleotide phosphate - reduced -> 7 Acyl carrier protein + 7 CO2 + 8 H2O + 15 Nicotinamide adenine dinucleotide phosphate + Cis-octadec-11-enoyl-[acyl-carrier protein] (n-C18:1) | cytoplasm | - | EBI_22113-t26_1-p1 | -
C140SN: Fatty acid biosynthesis (n-C14:0) | Acetoacetyl-ACP + 17 H+ + 5 Malonyl-[acyl-carrier protein] + 12 Nicotinamide adenine dinucleotide phosphate - reduced -> 5 Acyl carrier protein + 5 CO2 + 6 H2O + Myristoyl-ACP (n-C14:0ACP) + 12 Nicotinamide adenine dinucleotide phosphate | cytoplasm | - | EBI_22113-t26_1-p1 | -
KAS16: 3-hydroxy-myristoyl-ACP synthesis | Dodecanoyl-ACP (n-C12:0ACP) + 2 H+ + Malonyl-[acyl-carrier protein] + Nicotinamide adenine dinucleotide phosphate - reduced -> (R)-3-Hydroxytetradecanoyl-[acyl-carrier protein] + Acyl carrier protein + CO2 + Nicotinamide adenine dinucleotide phosphate | cytoplasm | - | (EBI_22113-t26_1-p1 and EBI_23584-t26_1-p1) or EBI_22113-t26_1-p1 | -
KAS15: Beta-ketoacyl-ACP synthase (2) | Acetyl-CoA + H+ + Malonyl-[acyl-carrier protein] -> Acetoacetyl-ACP + CO2 + Coenzyme A | cytoplasm | 2.3.1.180 | EBI_22113-t26_1-p1 | -